SRR9274680.asm1 (Gibbons-Lab/2021_microbiome_course_data): Nitrogen metabolism
Organism: an organism or community that the file does not name
6 reactions and 3 genes.
The model file names no subsystems; reactions are grouped by the subsystem or pathway that their identifiers have in BiGG, VMH, KEGG or MetaCyc, so a group may be only a fragment of its pathway.

1. Allantoinase (ALLTN), EC 3.5.2.5
   Allantoin + H2O → Allantoate + H+  (cytosol)

2. Carboxylic acid dissociation (H2CO3D)
   CO2 + H2O ⇌ Carbonic acid  (cytosol)
   Genes: k141_77_5

3. Nitrite Reductase (Ubiquinole-8, periplasm) (NTRIR3pp)
   2 H+ [periplasm] + Nitrite [periplasm] + 3 Ubiquinol-8 [cytosol] → 2 H2O [periplasm] + Ammonium [periplasm] + 3 Ubiquinone-8 [cytosol]

4. Ureidoglycolate hydrolase (UGLYCH), EC 3.5.1.116, 3.5.3.19
   H2O + 2 H+ + (-)-Ureidoglycolate → CO2 + Glyoxylate + 2 Ammonium  (cytosol)

5. Glutamate dehydrogenase (NAD) (GDH1), EC 1.4.1.2, 1.4.1.3, 1.4.1.4
   L-Glutamate + H2O + NAD+ ⇌ 2-Oxoglutarate + 2 H+ + NADH + Ammonia  (cytosol)
   Genes: k141_77_19

6. L-glutamate ferredoxin oxidoreductase (GLMS_syn), EC 1.4.7.1
   2-Oxoglutarate + 2 Reduced ferredoxin + L-Glutamine + 2 H+ → 2 Oxidized ferredoxin + 2 L-Glutamate  (cytosol)
   Genes: k141_26_10